Exchange and demand reactions in an organism or community that the file does not name
Subsystem of JB_bin_11_pep (JianfengLiu1/Biohydrogen_GEMs_iMeta), a genome-scale metabolic model of an organism or community that the file does not name. It holds 4 reactions.

Boundary reactions, extracellular space, both ways: Trans 4 Hydroxy L proline; Salicylate; D-tartrate.

Boundary reactions, cytosol, leaves the system: Lipoate (protein bound).